Organism: Homo sapiens
Category: Metabolite Pathway / Metabolic

Summary
A triglyceride (TG, triacylglycerol, TAG, or triacylglyceride) is an ester derived from glycerol and three fatty acids. Triglycerides are the main constituents of body fat in humans and other animals, as well as vegetable fat. They are also present in the blood to enable the bidirectional transference of adipose fat and blood glucose from the liver, and are a major component of human skin oils. (Wikipedia) De novo biosynthesis of triglycerides is also known as the phosphatidic acid pathway, and it is mainly associated with the liver and adipose tissue. All membrane-localized enzymes are coloured dark green in the image. First, dihydroxyacetone phosphate (or glycerone phosphate) from glycolysis is used by the cytosolic enzyme glycerol-3-phosphate dehydrogenase [NAD(+)] to synthesize sn-glycerol 3-phosphate. Second, the mitochondrial outer membrane enzyme glycerol-3-phosphate acyltransferase esterifies an acyl-group to the sn-1 position of sn-glycerol 3-phosphate to form 1-acyl-sn-glycerol 3-phosphate (lysophosphatidic acid or LPA). The next three steps are localized to the endoplasmic reticulum membrane. The enzyme 1-acyl-sn-glycerol-3-phosphate acyltransferase converts LPA into phosphatidic acid (1,2-diacyl-sn-glycerol 3-phosphate) by esterifying an acyl-group to the sn-2 position of the glycerol backbone. Next, magnesium-dependent phosphatidate phosphatase catalyzes the conversion of phosphatidic acid into diacylglycerol. Last, the enzyme diacylglycerol O-acyltransferase synthesizes triacylglycerol from diacylglycerol and a fatty acyl-CoA.

Reactions and transport
1. NADH + Dihydroxyacetone phosphate + Hydrogen Ion => NAD + Glycerol 3-phosphate; catalyst: Glycerol-3-phosphate dehydrogenase [NAD(+)], cytoplasmic (GPD1)
2. Octanoyl-CoA + Glycerol 3-phosphate => Coenzyme A + LPA(8:0/0:0); catalyst: Glycerol-3-phosphate acyltransferase 1, mitochondrial (GPAM)
3. LPA(8:0/0:0) + Isotridecanoyl-CoA => Coenzyme A + PA(8:0/i-13:0); catalyst: 1-acyl-sn-glycerol-3-phosphate acyltransferase alpha (AGPAT1)
4. Water + PA(8:0/i-13:0) => DG(8:0/i-13:0/0:0) + Phosphate; catalyst: Phosphatidate phosphatase LPIN1 (LPIN1)
5. Isoheneicosanoyl-CoA + DG(8:0/i-13:0/0:0) => Coenzyme A + TG(8:0/i-13:0/i-21:0); catalyst: Diacylglycerol O-acyltransferase 1 (DGAT1)

Linked pathways
Glycolysis via Dihydroxyacetone phosphate

Proteins
Glycerol-3-phosphate acyltransferase 1, mitochondrial (GPAM, Q9HCL2); Glycerol-3-phosphate dehydrogenase [NAD(+)], cytoplasmic (GPD1, P21695); 1-acyl-sn-glycerol-3-phosphate acyltransferase alpha (AGPAT1, Q99943); Diacylglycerol O-acyltransferase 1 (DGAT1, O75907); Phosphatidate phosphatase LPIN1 (LPIN1, Q14693)

Metabolites
Coenzyme A; DG(8:0/i-13:0/0:0); Dihydroxyacetone phosphate; Glycerol 3-phosphate; Hydrogen Ion; Isoheneicosanoyl-CoA; Isotridecanoyl-CoA; LPA(8:0/0:0); NAD; NADH; Octanoyl-CoA; PA(8:0/i-13:0); Phosphate; TG(8:0/i-13:0/i-21:0); Water

References
PMID 18238778, PMID 21873652, PMID 16214399, PMID 8944226, PMID 24549054, PMID 7772607, PMID 14702039, PMID 17974005

Pathway: De Novo Triacylglycerol Biosynthesis TG(8:0/i-13:0/i-21:0) (SMP0037572, PW038475)